Secondary bile acid biosynthesis - Campylobacter subantarcticus LMG 24377
KEGG pathway csf00121
Organism: Campylobacter subantarcticus LMG 24377 (Prokaryotes > Bacteria > Campylobacterota > Campylobacter)
Projected from a reference pathway through KEGG orthologs, so not all of it need apply to this organism.
Class: Metabolism > Lipid metabolism

[Genes]
  CSUB8523_0753: short-chain dehydrogenase/reductase [K00076; EC 1.1.1.159]
